bigModelv3.8b (SandraCastilloPriego/CarveFungi): Transport (part 4 of 5)
Organism: an organism or community that the file does not name
1213 reactions.
The model file names no subsystems; reactions are grouped by the subsystem or pathway that their identifiers have in BiGG, VMH, KEGG or MetaCyc, so a group may be only a fragment of its pathway.

reaction | equation | compartment | EC | gene rule | PMID
vanillin export | vanillin [cytosol] <-> vanillin [extracellular] | several | - | - | -
L-threonylcarbamoyl adenylate export | L-threonylcarbamoyl adenylate [cytosol] <-> L-threonylcarbamoyl adenylate [extracellular] | several | - | - | -
(E)-2-epi-beta-caryophyllene export | (E)-2-epi-beta-caryophyllene [cytosol] <-> (E)-2-epi-beta-caryophyllene [extracellular] | several | - | - | -
(5S,9S,10S)-drim-7-en-11-ol export | (5S,9S,10S)-drim-7-en-11-ol [cytosol] <-> (5S,9S,10S)-drim-7-en-11-ol [extracellular] | several | - | - | -
chloride export | chloride [cytosol] <-> chloride [extracellular] | several | - | - | -
(3R)-3-hydroxy-L-glutamate export | (3R)-3-hydroxy-L-glutamate [cytosol] <-> (3R)-3-hydroxy-L-glutamate [extracellular] | several | - | - | -
(+)-corvol ether A export | (+)-corvol ether A [cytosol] <-> (+)-corvol ether A [extracellular] | several | - | - | -
geranate export | geranate [cytosol] <-> geranate [extracellular] | several | - | - | -
D-glutamate export | D-glutamate [cytosol] <-> D-glutamate [extracellular] | several | - | - | -
(8E,10R,12Z)-10-hydroperoxyoctadeca-8,12-dienoate export | (8E,10R,12Z)-10-hydroperoxyoctadeca-8,12-dienoate [cytosol] <-> (8E,10R,12Z)-10-hydroperoxyoctadeca-8,12-dienoate [extracellular] | several | - | - | -
L-cysteinylglycine export | L-cysteinylglycine [cytosol] <-> L-cysteinylglycine [extracellular] | several | - | - | -
cortalcerone export | cortalcerone [cytosol] <-> cortalcerone [extracellular] | several | - | - | -
penicillin G export | penicillin G [cytosol] <-> penicillin G [extracellular] | several | - | - | -
(2E,6E)-farnesal export | (2E,6E)-farnesal [cytosol] <-> (2E,6E)-farnesal [extracellular] | several | - | - | -
methylamine export | methylamine [cytosol] <-> methylamine [extracellular] | several | - | - | -
(+)-(R)-germacrene A export | (+)-(R)-germacrene A [cytosol] <-> (+)-(R)-germacrene A [extracellular] | several | - | - | -
stellata-2,6,19-triene export | stellata-2,6,19-triene [cytosol] <-> stellata-2,6,19-triene [extracellular] | several | - | - | -
cycloaraneosene export | cycloaraneosene [cytosol] <-> cycloaraneosene [extracellular] | several | - | - | -
cyclopeptine export | cyclopeptine [cytosol] <-> cyclopeptine [extracellular] | several | - | - | -
2,4-dinitrophenyl-S-glutathione export | 2,4-dinitrophenyl-S-glutathione [cytosol] <-> 2,4-dinitrophenyl-S-glutathione [extracellular] | several | - | - | -
beta-cubebene export | beta-cubebene [cytosol] <-> beta-cubebene [extracellular] | several | - | - | -
3-methylphenol export | 3-methylphenol [cytosol] <-> 3-methylphenol [extracellular] | several | - | - | -
(-)-cyatha-3,12-diene export | (-)-cyatha-3,12-diene [cytosol] <-> (-)-cyatha-3,12-diene [extracellular] | several | - | - | -
D-cellobiono-1,5-lactone export | D-cellobiono-1,5-lactone [cytosol] <-> D-cellobiono-1,5-lactone [extracellular] | several | - | - | -
L-methionine (R)-S-oxide export | L-methionine (R)-S-oxide [cytosol] <-> L-methionine (R)-S-oxide [extracellular] | several | - | - | -
bicyclogermacrene export | bicyclogermacrene [cytosol] <-> bicyclogermacrene [extracellular] | several | - | - | -
phyllocladan-16alpha-ol export | phyllocladan-16alpha-ol [cytosol] <-> phyllocladan-16alpha-ol [extracellular] | several | - | - | -
(9S)-hydroxy-(10E,12Z)-octadecadienoate export | (9S)-hydroxy-(10E,12Z)-octadecadienoate [cytosol] <-> (9S)-hydroxy-(10E,12Z)-octadecadienoate [extracellular] | several | - | - | -
5-hydroxy ferulate export | 5-hydroxy ferulate [cytosol] <-> 5-hydroxy ferulate [extracellular] | several | - | - | -
alpha-muurolene export | alpha-muurolene [cytosol] <-> alpha-muurolene [extracellular] | several | - | - | -
D-maltobiono-1,5-lactone export | D-maltobiono-1,5-lactone [cytosol] <-> D-maltobiono-1,5-lactone [extracellular] | several | - | - | -
3-hydroxy-3-methylglutarate export | 3-hydroxy-3-methylglutarate [cytosol] <-> 3-hydroxy-3-methylglutarate [extracellular] | several | - | - | -
3-hydroxy-3-methylglutarate transport | 3-hydroxy-3-methylglutarate [cytosol] <-> 3-hydroxy-3-methylglutarate [peroxisome] | several | - | - | -
benzosemiquinone export | benzosemiquinone [cytosol] <-> benzosemiquinone [extracellular] | several | - | - | -
alpha-copaene export | alpha-copaene [cytosol] <-> alpha-copaene [extracellular] | several | - | - | -
dehydro-D-arabinono-1,4-lactone export | dehydro-D-arabinono-1,4-lactone [cytosol] <-> dehydro-D-arabinono-1,4-lactone [extracellular] | several | - | - | -
lactobiono-1,5-lactone export | lactobiono-1,5-lactone [cytosol] <-> lactobiono-1,5-lactone [extracellular] | several | - | - | -
alpha-humulene export | alpha-humulene [cytosol] <-> alpha-humulene [extracellular] | several | - | - | -
(2S,4S)-4-hydroxy-2,3,4,5-tetrahydrodipicolinate export | (2S,4S)-4-hydroxy-2,3,4,5-tetrahydrodipicolinate [cytosol] <-> (2S,4S)-4-hydroxy-2,3,4,5-tetrahydrodipicolinate [extracellular] | several | - | - | -
trichodiene export | trichodiene [cytosol] <-> trichodiene [extracellular] | several | - | - | -
trans-urocanate export | trans-urocanate [cytosol] <-> trans-urocanate [extracellular] | several | - | - | -
propane-1,3-diamine export | propane-1,3-diamine [cytosol] <-> propane-1,3-diamine [extracellular] | several | - | - | -
mesaconate export | mesaconate [cytosol] <-> mesaconate [extracellular] | several | - | - | -
chloramphenicol 3-acetate export | chloramphenicol 3-acetate [cytosol] <-> chloramphenicol 3-acetate [extracellular] | several | - | - | -
(1R,4R,5S)-(-)-guaia-6,10(14)-diene export | (1R,4R,5S)-(-)-guaia-6,10(14)-diene [cytosol] <-> (1R,4R,5S)-(-)-guaia-6,10(14)-diene [extracellular] | several | - | - | -
corotanate export | crotanate [cytosol] <-> corotanate [extracellular] | several | - | - | -
D-proline export | D-proline [cytosol] <-> D-proline [extracellular] | several | - | - | -
(-)-(E)-beta-caryophyllene export | (-)-(E)-beta-caryophyllene [cytosol] <-> (-)-(E)-beta-caryophyllene [extracellular] | several | - | - | -
N,N-dimethylaniline N-oxide export | N,N-dimethylaniline N-oxide [cytosol] <-> N,N-dimethylaniline N-oxide [extracellular] | several | - | - | -
alpha-selinene export | alpha-selinene [cytosol] <-> alpha-selinene [extracellular] | several | - | - | -
benzyl acetate export | benzyl acetate [cytosol] <-> benzyl acetate [extracellular] | several | - | - | -
aphidicolan-16beta-ol export | aphidicolan-16beta-ol [cytosol] <-> aphidicolan-16beta-ol [extracellular] | several | - | - | -
(+)-sativene export | (+)-sativene [cytosol] <-> (+)-sativene [extracellular] | several | - | - | -
(3E,6E)-alpha-farnesene export | (3E,6E)-alpha-farnesene [cytosol] <-> (3E,6E)-alpha-farnesene [extracellular] | several | - | - | -
fusicocca-2,10(14)-diene export | fusicocca-2,10(14)-diene [cytosol] <-> fusicocca-2,10(14)-diene [extracellular] | several | - | - | -
sesterfisherol export | sesterfisherol [cytosol] <-> sesterfisherol [extracellular] | several | - | - | -
pentalenene export | pentalenene [cytosol] <-> pentalenene [extracellular] | several | - | - | -
tenuazonic acid export | tenuazonic acid [cytosol] <-> tenuazonic acid [extracellular] | several | - | - | -
dimethylmaleate export | dimethylmaleate [cytosol] <-> dimethylmaleate [extracellular] | several | - | - | -
(+)-aristolochene export | (+)-aristolochene [cytosol] <-> (+)-aristolochene [extracellular] | several | - | - | -
(S)-Styrene oxide export | (S)-Styrene oxide [cytosol] <-> (S)-Styrene oxide [extracellular] | several | - | - | -
trimethylamine N-oxide export | trimethylamine N-oxide [cytosol] <-> trimethylamine N-oxide [extracellular] | several | - | - | -
cyclic pyranopterin phosphate export | cyclic pyranopterin phosphate [cytosol] <-> cyclic pyranopterin phosphate [extracellular] | several | - | - | -
betainealdehyde hydrate export | betainealdehyde hydrate [cytosol] <-> betainealdehyde hydrate [extracellular] | several | - | - | -
(E)-beta-ocimene export | (E)-beta-ocimene [cytosol] <-> (E)-beta-ocimene [extracellular] | several | - | - | -
taxa-4,11-diene export | taxa-4,11-diene [cytosol] <-> taxa-4,11-diene [extracellular] | several | - | - | -
2,5-dihydroxypyridine export | 2,5-dihydroxypyridine [cytosol] <-> 2,5-dihydroxypyridine [extracellular] | several | - | - | -
5-acetamidopentanoate export | 5-acetamidopentanoate [cytosol] <-> 5-acetamidopentanoate [extracellular] | several | - | - | -
sepiapterin export | sepiapterin [cytosol] <-> sepiapterin [extracellular] | several | - | - | -
sym-homospermidine export | sym-homospermidine [cytosol] <-> sym-homospermidine [extracellular] | several | - | - | -
(S)-2-succinylamino-6-oxoheptanedioate export | (S)-2-succinylamino-6-oxoheptanedioate [cytosol] <-> (S)-2-succinylamino-6-oxoheptanedioate [extracellular] | several | - | - | -
L-2-acetamido-6-oxoheptanedioate export | L-2-acetamido-6-oxoheptanedioate [cytosol] <-> L-2-acetamido-6-oxoheptanedioate [extracellular] | several | - | - | -
L-dopaquinone export | L-dopaquinone [cytosol] <-> L-dopaquinone [extracellular] | several | - | - | -
meso-2,6-diaminoheptanedioate export | meso-2,6-diaminoheptanedioate [cytosol] <-> meso-2,6-diaminoheptanedioate [extracellular] | several | - | - | -
cubebol export | cubebol [cytosol] <-> cubebol [extracellular] | several | - | - | -
Mn(3+) export | Mn(3+) [cytosol] <-> Mn(3+) [extracellular] | several | - | - | -
(2R,3S)-3-methylmalate export | (2R,3S)-3-methylmalate [cytosol] <-> (2R,3S)-3-methylmalate [extracellular] | several | - | - | -
microthecin export | microthecin [cytosol] <-> microthecin [extracellular] | several | - | - | -
D-phenylalanine export | D-phenylalanine [cytosol] <-> D-phenylalanine [extracellular] | several | - | - | -
1-methylnicotinamide export | 1-methylnicotinamide [cytosol] <-> 1-methylnicotinamide [extracellular] | several | - | - | -
Delta(6)-protoilludene export | Delta(6)-protoilludene [cytosol] <-> Delta(6)-protoilludene [extracellular] | several | - | - | -
beta-myrcene export | beta-myrcene [cytosol] <-> beta-myrcene [extracellular] | several | - | - | -
(E)-beta-farnesene export | (E)-beta-farnesene [cytosol] <-> (E)-beta-farnesene [extracellular] | several | - | - | -
(17Z)-protosta-17(20),24-dien-3beta-ol export | (17Z)-protosta-17(20),24-dien-3beta-ol [cytosol] <-> (17Z)-protosta-17(20),24-dien-3beta-ol [extracellular] | several | - | - | -
D-galactono-1,5-lactone export | D-galactono-1,5-lactone [cytosol] <-> D-galactono-1,5-lactone [extracellular] | several | - | - | -
hop-22(29)-ene export | hop-22(29)-ene [cytosol] <-> hop-22(29)-ene [extracellular] | several | - | - | -
(+)-isoafricanol export | (+)-isoafricanol [cytosol] <-> (+)-isoafricanol [extracellular] | several | - | - | -
(+)-exo-beta-bergamotene export | (+)-exo-beta-bergamotene [cytosol] <-> (+)-exo-beta-bergamotene [extracellular] | several | - | - | -
(+)-beta-selinene export | (+)-beta-selinene [cytosol] <-> (+)-beta-selinene [extracellular] | several | - | - | -
Fe(II)-heme o export | Fe(II)-heme o [cytosol] <-> Fe(II)-heme o [extracellular] | several | - | - | -
(+)-corvol ether B export | (+)-corvol ether B [cytosol] <-> (+)-corvol ether B [extracellular] | several | - | - | -
cyanamide export | cyanamide [cytosol] <-> cyanamide [extracellular] | several | - | - | -
(+)-eremophilene export | (+)-eremophilene [cytosol] <-> (+)-eremophilene [extracellular] | several | - | - | -
beta-copaene export | beta-copaene [cytosol] <-> beta-copaene [extracellular] | several | - | - | -
N-methylputrescine export | N-methylputrescine [cytosol] <-> N-methylputrescine [extracellular] | several | - | - | -
(13S)-hydroxy-(9Z,11E)-octadecadienoate export | (13S)-hydroxy-(9Z,11E)-octadecadienoate [cytosol] <-> (13S)-hydroxy-(9Z,11E)-octadecadienoate [extracellular] | several | - | - | -
prenyl-FMNH2 export | prenyl-FMNH2 [cytosol] <-> prenyl-FMNH2 [extracellular] | several | - | - | -
ophiobolin F export | ophiobolin F [cytosol] <-> ophiobolin F [extracellular] | several | - | - | -
(11S)-hydroxy-(9Z,12Z)-octadecadienoate export | (11S)-hydroxy-(9Z,12Z)-octadecadienoate [cytosol] <-> (11S)-hydroxy-(9Z,12Z)-octadecadienoate [extracellular] | several | - | - | -
D-ornithine export | D-ornithine [cytosol] <-> D-ornithine [extracellular] | several | - | - | -
(13S)-hydroxy-(9Z,11E,15Z)-octadecatrienoate export | (13S)-hydroperoxy-(9Z,11E,15Z)-octadecatrienoate [cytosol] <-> (13S)-hydroperoxy-(9Z,11E,15Z)-octadecatrienoate [extracellular] | several | - | - | -
(2R,3S)-2,3-dimethylmalate export | (2R,3S)-2,3-dimethylmalate [cytosol] <-> (2R,3S)-2,3-dimethylmalate [extracellular] | several | - | - | -
(2S,3S)-3-methyl-L-aspartate export | (2S,3S)-3-methyl-L-aspartate [cytosol] <-> (2S,3S)-3-methyl-L-aspartate [extracellular] | several | - | - | -
N(omega),N(omega)-dimethyl-L-arginine export | N(omega),N(omega)-dimethyl-L-arginine [cytosol] <-> N(omega),N(omega)-dimethyl-L-arginine [extracellular] | several | - | - | -
7,8-dihydroneopterin 3'-triphosphate export | 7,8-dihydroneopterin 3'-triphosphate [cytosol] <-> 7,8-dihydroneopterin 3'-triphosphate [extracellular] | several | - | - | -
oxalate export | oxalate [cytosol] <-> oxalate [extracellular] | several | - | - | -
biuret export | biuret [cytosol] <-> biuret [extracellular] | several | - | - | -
2-phosphoglycolate export | 2-phosphoglycolate [cytosol] <-> 2-phosphoglycolate [extracellular] | several | - | - | -
(R)-mandelonitrile export | (R)-mandelonitrile [cytosol] <-> (R)-mandelonitrile [extracellular] | several | - | - | -
phenylacetone export | phenylacetone [cytosol] <-> phenylacetone [extracellular] | several | - | - | -
1-(3,4-dimethoxyphenyl)-2-(2-methoxyphenoxy)propane-1,3-diol export | 1-(3,4-dimethoxyphenyl)-2-(2-methoxyphenoxy)propane-1,3-diol [cytosol] <-> 1-(3,4-dimethoxyphenyl)-2-(2-methoxyphenoxy)propane-1,3-diol [extracellular] | several | - | - | -
squalene export | squalene [cytosol] <-> squalene [extracellular] | several | - | - | -
N-acetyl-D-mannosamine export | N-acetyl-D-mannosamine [cytosol] <-> N-acetyl-D-mannosamine [extracellular] | several | - | - | -
L-tyrosinal export | L-tyrosinal [cytosol] <-> L-tyrosinal [extracellular] | several | - | - | -
(2R,3S)-tartrate export | (2R,3S)-tartrate [cytosol] <-> (2R,3S)-tartrate [extracellular] | several | - | - | -
(R)-mevalonate export | (R)-mevalonate [cytosol] <-> (R)-mevalonate [extracellular] | several | - | - | -
(S)-2,3-diaminopropanoate export | (S)-2,3-diaminopropanoate [cytosol] <-> (S)-2,3-diaminopropanoate [extracellular] | several | - | - | -
N,N-dimethylaniline export | N,N-dimethylaniline [cytosol] <-> N,N-dimethylaniline [extracellular] | several | - | - | -
(8S)-3',8-cyclo-7,8-dihydroguanosine 5'-triphosphate export | (8S)-3',8-cyclo-7,8-dihydroguanosine 5'-triphosphate [cytosol] <-> (8S)-3',8-cyclo-7,8-dihydroguanosine 5'-triphosphate [extracellular] | several | - | - | -
(2E,6E,10E,14E)-geranylfarnesyl diphosphate export | (2E,6E,10E,14E)-geranylfarnesyl diphosphate [cytosol] <-> (2E,6E,10E,14E)-geranylfarnesyl diphosphate [extracellular] | several | - | - | -
guanosine 3',5'-bis(diphosphate) export | guanosine 3',5'-bis(diphosphate) [cytosol] <-> guanosine 3',5'-bis(diphosphate) [extracellular] | several | - | - | -
(9Z,12Z)-octadecadienoate export | (9Z,12Z)-octadecadienoate [cytosol] <-> (9Z,12Z)-octadecadienoate [extracellular] | several | - | - | -
2-iminopropanoate export | 2-iminopropanoate [cytosol] <-> 2-iminopropanoate [extracellular] | several | - | - | -
D-tagatofuranose 1,6-bisphosphate export | D-tagatofuranose 1,6-bisphosphate [cytosol] <-> D-tagatofuranose 1,6-bisphosphate [extracellular] | several | - | - | -
(9Z,12Z,15Z)-octadecatrienoate export | (9Z,12Z,15Z)-octadecatrienoate [cytosol] <-> (9Z,12Z,15Z)-octadecatrienoate [extracellular] | several | - | - | -
(S)-4-amino-5-oxopentanoate export | (S)-4-amino-5-oxopentanoate [cytosol] <-> (S)-4-amino-5-oxopentanoate [extracellular] | several | - | - | -
(S)-2,3-epoxysqualene export | (S)-2,3-epoxysqualene [cytosol] <-> (S)-2,3-epoxysqualene [extracellular] | several | - | - | -
L-arabinono-1,4-lactone export | L-arabinono-1,4-lactone [cytosol] <-> L-arabinono-1,4-lactone [extracellular] | several | - | - | -
all-trans-retinol export | all-trans-retinol [cytosol] <-> all-trans-retinol [extracellular] | several | - | - | -
D-arabinose 5-phosphate export | D-arabinose 5-phosphate [cytosol] <-> D-arabinose 5-phosphate [extracellular] | several | - | - | -
4-nitrophenyl phosphate export | 4-nitrophenyl phosphate [cytosol] <-> 4-nitrophenyl phosphate [extracellular] | several | - | - | -
6-phospho-beta-D-glucosyl-(1->4)-D-glucose export | 6-phospho-beta-D-glucosyl-(1->4)-D-glucose [cytosol] <-> 6-phospho-beta-D-glucosyl-(1->4)-D-glucose [extracellular] | several | - | - | -
(3R)-citramalate export | (3R)-citramalate [cytosol] <-> (3R)-citramalate [extracellular] | several | - | - | -
2-dehydro-3-deoxy-D-gluconate export | 2-dehydro-3-deoxy-D-gluconate [cytosol] <-> 2-dehydro-3-deoxy-D-gluconate [extracellular] | several | - | - | -
aceneuramate export | aceneuramate [cytosol] <-> aceneuramate [extracellular] | several | - | - | -
ferroheme b export | ferroheme b [cytosol] <-> ferroheme b [extracellular] | several | - | - | -
4-O-beta-D-glucopyranosyl-D-gluconate export | 4-O-beta-D-glucopyranosyl-D-gluconate [cytosol] <-> 4-O-beta-D-glucopyranosyl-D-gluconate [extracellular] | several | - | - | -
1,2-bis(4-hydroxy-3-methoxyphenyl)ethylene export | 1,2-bis(4-hydroxy-3-methoxyphenyl)ethylene [cytosol] <-> 1,2-bis(4-hydroxy-3-methoxyphenyl)ethylene [extracellular] | several | - | - | -
2-iminobutanoate export | 2-iminobutanoate [cytosol] <-> 2-iminobutanoate [extracellular] | several | - | - | -
(2R,3R)-tartrate export | (2R,3R)-tartrate [cytosol] <-> (2R,3R)-tartrate [extracellular] | several | - | - | -
tartrate export | tartrate [cytosol] <-> tartrate [extracellular] | several | - | - | -
superoxide export | superoxide [cytosol] <-> superoxide [extracellular] | several | - | - | -
isopentenyl phosphate export | isopentenyl phosphate [cytosol] <-> isopentenyl phosphate [extracellular] | several | - | - | -
(R)-2,3-diaminopropanoate export | (R)-2,3-diaminopropanoate [cytosol] <-> (R)-2,3-diaminopropanoate [extracellular] | several | - | - | -
N(omega)-methyl-L-arginine export | N(omega)-methyl-L-arginine [cytosol] <-> N(omega)-methyl-L-arginine [extracellular] | several | - | - | -
5,6-dihydrouracil export | 5,6-dihydrouracil [cytosol] <-> 5,6-dihydrouracil [extracellular] | several | - | - | -
chloramphenicol export | chloramphenicol [cytosol] <-> chloramphenicol [extracellular] | several | - | - | -
5-methyltetrahydropteroyltri-L-glutamate(4-) export | 5-methyltetrahydropteroyltri-L-glutamate(4-) [cytosol] <-> 5-methyltetrahydropteroyltri-L-glutamate(4-) [extracellular] | several | - | - | -
D-sorbitol 6-phosphate export | D-sorbitol 6-phosphate [cytosol] <-> D-sorbitol 6-phosphate [extracellular] | several | - | - | -
2-oxoglutaramate export | 2-oxoglutaramate [cytosol] <-> 2-oxoglutaramate [extracellular] | several | - | - | -
2-hydroxy-4-oxobutane-1,2,4-tricarboxylate export | 2-hydroxy-4-oxobutane-1,2,4-tricarboxylate [cytosol] <-> 2-hydroxy-4-oxobutane-1,2,4-tricarboxylate [extracellular] | several | - | - | -
N-acetyl-D-muramate 6-phosphate export | N-acetyl-D-muramate 6-phosphate [cytosol] <-> N-acetyl-D-muramate 6-phosphate [extracellular] | several | - | - | -
L-dopa export | L-dopa [cytosol] <-> L-dopa [extracellular] | several | - | - | -
5-dehydro-4-deoxy-D-glucarate export | 5-dehydro-4-deoxy-D-glucarate [cytosol] <-> 5-dehydro-4-deoxy-D-glucarate [extracellular] | several | - | - | -
cis-3-hydroxy-L-proline export | cis-3-hydroxy-L-proline [cytosol] <-> cis-3-hydroxy-L-proline [extracellular] | several | - | - | -
N-(4-oxoglutaryl)-L-cysteinylglycine export | N-(4-oxoglutaryl)-L-cysteinylglycine [cytosol] <-> N-(4-oxoglutaryl)-L-cysteinylglycine [extracellular] | several | - | - | -
4,5-dihydroxyphthalate export | 4,5-dihydroxyphthalate [cytosol] <-> 4,5-dihydroxyphthalate [extracellular] | several | - | - | -
D-arginine export | D-arginine [cytosol] <-> D-arginine [extracellular] | several | - | - | -
D-nopaline export | D-nopaline [cytosol] <-> D-nopaline [extracellular] | several | - | - | -
(R)-2-hydroxy-4-methylpentanoate export | (R)-2-hydroxy-4-methylpentanoate [cytosol] <-> (R)-2-hydroxy-4-methylpentanoate [extracellular] | several | - | - | -
(R)-2-hydroxyhexadecanoate export | (R)-2-hydroxyhexadecanoate [cytosol] <-> (R)-2-hydroxyhexadecanoate [extracellular] | several | - | - | -
1-chloro-2,4-dinitrobenzene export | 1-chloro-2,4-dinitrobenzene [cytosol] <-> 1-chloro-2,4-dinitrobenzene [extracellular] | several | - | - | -
alpha-D-glucosamine 1-phosphate export | alpha-D-glucosamine 1-phosphate [cytosol] <-> alpha-D-glucosamine 1-phosphate [extracellular] | several | - | - | -
(1R,2R)-1,2-dihydrobenzene-1,2-diol export | (1R,2R)-1,2-dihydrobenzene-1,2-diol [cytosol] <-> (1R,2R)-1,2-dihydrobenzene-1,2-diol [extracellular] | several | - | - | -
molybdopterin export | molybdopterin [cytosol] <-> molybdopterin [extracellular] | several | - | - | -
3-hydroxyphenylacetate export | 3-hydroxyphenylacetate [cytosol] <-> 3-hydroxyphenylacetate [extracellular] | several | - | - | -
2-C-methyl-D-erythritol 4-phosphate export | 2-C-methyl-D-erythritol 4-phosphate [cytosol] <-> 2-C-methyl-D-erythritol 4-phosphate [extracellular] | several | - | - | -
(1R)-(2-amino-1-hydroxyethyl)phosphonate export | (1R)-(2-amino-1-hydroxyethyl)phosphonate [cytosol] <-> (1R)-(2-amino-1-hydroxyethyl)phosphonate [extracellular] | several | - | - | -
(9Z)-octadecenamide export | (9Z)-octadecenamide [cytosol] <-> (9Z)-octadecenamide [extracellular] | several | - | - | -
molybdate export | molybdate [cytosol] <-> molybdate [extracellular] | several | - | - | -
2-oxo-3-sulfanylpropanoate export | 2-oxo-3-sulfanylpropanoate [cytosol] <-> 2-oxo-3-sulfanylpropanoate [extracellular] | several | - | - | -
4-imidazolone-5-propanoate export | 4-imidazolone-5-propanoate [cytosol] <-> 4-imidazolone-5-propanoate [extracellular] | several | - | - | -
(2E)-geraniol export | (2E)-geraniol [cytosol] <-> (2E)-geraniol [extracellular] | several | - | - | -
glyoxal export | glyoxal [cytosol] <-> glyoxal [extracellular] | several | - | - | -
(R)-3-hydroxybutyrate export | (R)-3-hydroxybutyrate [cytosol] <-> (R)-3-hydroxybutyrate [extracellular] | several | - | - | -
phosphonoacetate export | phosphonoacetate [cytosol] <-> phosphonoacetate [extracellular] | several | - | - | -
1,5-anhydro-D-glucitol export | 1,5-anhydro-D-glucitol [cytosol] <-> 1,5-anhydro-D-glucitol [extracellular] | several | - | - | -
(3S)-3-hydroxy-L-aspartate export | (3S)-3-hydroxy-L-aspartate [cytosol] <-> (3S)-3-hydroxy-L-aspartate [extracellular] | several | - | - | -
2-(glutathione-S-yl)-hydroquinone export | 2-(glutathione-S-yl)-hydroquinone [cytosol] <-> 2-(glutathione-S-yl)-hydroquinone [extracellular] | several | - | - | -
4-chlorophenylacetonitrile export | 4-chlorophenylacetonitrile [cytosol] <-> 4-chlorophenylacetonitrile [extracellular] | several | - | - | -
levoglucosan export | levoglucosan [cytosol] <-> levoglucosan [extracellular] | several | - | - | -
2-O-(4-deoxy-beta-L-threo-hex-4-enopyranuronosyl)-alpha-L-rhamnose export | 2-O-(4-deoxy-beta-L-threo-hex-4-enopyranuronosyl)-alpha-L-rhamnose [cytosol] <-> 2-O-(4-deoxy-beta-L-threo-hex-4-enopyranuronosyl)-alpha-L-rhamnose [extracellular] | several | - | - | -
reduced riboflavin export | reduced riboflavin [cytosol] <-> reduced riboflavin [extracellular] | several | - | - | -
H2 export | H2 [cytosol] <-> H2 [extracellular] | several | - | - | -
4-hydroxybutanoate export | 4-hydroxybutanoate [cytosol] <-> 4-hydroxybutanoate [extracellular] | several | - | - | -
(S)-3-hydroxybutyrate export | (S)-3-hydroxybutyrate [cytosol] <-> (S)-3-hydroxybutyrate [extracellular] | several | - | - | -
S-(2E,6E)-farnesyl-L-cysteine export | S-(2E,6E)-farnesyl-L-cysteine [cytosol] <-> S-(2E,6E)-farnesyl-L-cysteine [extracellular] | several | - | - | -
phosphoethanolamine export | O-phosphonatoethanaminium(1-) [cytosol] <-> O-phosphonatoethanaminium(1-) [extracellular] | several | - | - | -
dimethylallyl phosphate export | dimethylallyl phosphate [cytosol] <-> dimethylallyl phosphate [extracellular] | several | - | - | -
GDP-alpha-D-glucose export | GDP-alpha-D-glucose [cytosol] <-> GDP-alpha-D-glucose [extracellular] | several | - | - | -
N-succinyl-(2S,6S)-2,6-diaminoheptanedioate export | N-succinyl-(2S,6S)-2,6-diaminoheptanedioate [cytosol] <-> N-succinyl-(2S,6S)-2,6-diaminoheptanedioate [extracellular] | several | - | - | -
dimethyl sulfide export | dimethyl sulfide [cytosol] <-> dimethyl sulfide [extracellular] | several | - | - | -
acetylcholine export | acetylcholine [cytosol] <-> acetylcholine [extracellular] | several | - | - | -
1-(4-hydroxy-3-methoxyphenyl)-2-(2-methoxyphenoxy)propane-1,3-diol export | 1-(4-hydroxy-3-methoxyphenyl)-2-(2-methoxyphenoxy)propane-1,3-diol [cytosol] <-> 1-(4-hydroxy-3-methoxyphenyl)-2-(2-methoxyphenoxy)propane-1,3-diol [extracellular] | several | - | - | -
L-2,4-diaminobutanoate export | L-2,4-diaminobutanoate [cytosol] <-> L-2,4-diaminobutanoate [extracellular] | several | - | - | -
2-oxosuccinamate export | 2-oxosuccinamate [cytosol] <-> 2-oxosuccinamate [extracellular] | several | - | - | -
Mn(2+) export | Mn(2+) [cytosol] <-> Mn(2+) [extracellular] | several | - | - | -
aldehydo-D-galactose 6-phosphate export | aldehydo-D-galactose 6-phosphate [cytosol] <-> aldehydo-D-galactose 6-phosphate [extracellular] | several | - | - | -
all-trans-nonaprenyl diphosphate export | all-trans-nonaprenyl diphosphate [cytosol] <-> all-trans-nonaprenyl diphosphate [extracellular] | several | - | - | -
4-guanidiniumylbutanamide(1+) export | 4-guanidiniumylbutanamide(1+) [cytosol] <-> 4-guanidiniumylbutanamide(1+) [extracellular] | several | - | - | -
hexadecenal export | hexadecenal [cytosol] <-> hexadecenal [extracellular] | several | - | - | -
7,8-dihydroneopterin 3'-phosphate(2-) export | 7,8-dihydroneopterin 3'-phosphate(2-) [cytosol] <-> 7,8-dihydroneopterin 3'-phosphate(2-) [extracellular] | several | - | - | -
N-acetylphenylethylamine export | N-acetylphenylethylamine [cytosol] <-> N-acetylphenylethylamine [extracellular] | several | - | - | -
trans-aconitate(3-) export | trans-aconitate(3-) [cytosol] <-> trans-aconitate(3-) [extracellular] | several | - | - | -
N-acetylserotonin export | N-acetylserotonin [cytosol] <-> N-acetylserotonin [extracellular] | several | - | - | -
L-gamma-glutamyl phosphate(2-) export | L-gamma-glutamyl phosphate(2-) [cytosol] <-> L-gamma-glutamyl phosphate(2-) [extracellular] | several | - | - | -
FAD(3-) export | FAD(3-) [cytosol] <-> FAD(3-) [extracellular] | several | - | - | -
4-trimethylammoniobutanal export | 4-trimethylammoniobutanal [cytosol] <-> 4-trimethylammoniobutanal [extracellular] | several | - | - | -
O-succinyl-L-homoserinate(1-) export | O-succinyl-L-homoserinate(1-) [cytosol] <-> O-succinyl-L-homoserinate(1-) [extracellular] | several | - | - | -
all-trans-octaprenyl diphosphate(3-) export | all-trans-octaprenyl diphosphate(3-) [cytosol] <-> all-trans-octaprenyl diphosphate(3-) [extracellular] | several | - | - | -
3-sulfinopyruvate export | 3-sulfinopyruvate [cytosol] <-> 3-sulfinopyruvate [extracellular] | several | - | - | -
2,3-bisphosphonato-D-glycerate(5-) export | 2,3-bisphosphonato-D-glycerate(5-) [cytosol] <-> 2,3-bisphosphonato-D-glycerate(5-) [extracellular] | several | - | - | -
1D-myo-inositol 1,4-bisphosphate(4-) export | 1D-myo-inositol 1,4-bisphosphate(4-) [cytosol] <-> 1D-myo-inositol 1,4-bisphosphate(4-) [extracellular] | several | - | - | -
a 2-acyl-sn-glycerol 3-phosphate export | a 2-acyl-sn-glycerol 3-phosphate [cytosol] <-> a 2-acyl-sn-glycerol 3-phosphate [extracellular] | several | - | - | -
1-phosphatidyl-1D-myo-inositol 3,4,5-trisphosphate export | 1-phosphatidyl-1D-myo-inositol 3,4,5-trisphosphate [cytosol] <-> 1-phosphatidyl-1D-myo-inositol 3,4,5-trisphosphate [extracellular] | several | - | - | -
3-(imidazol-5-yl)pyruvate(1-) export | 3-(imidazol-5-yl)pyruvate(1-) [cytosol] <-> 3-(imidazol-5-yl)pyruvate(1-) [extracellular] | several | - | - | -
3-hydroxy-N(6),N(6),N(6)-trimethyl-L-lysine zwitterion export | 3-hydroxy-N(6),N(6),N(6)-trimethyl-L-lysine zwitterion [cytosol] <-> 3-hydroxy-N(6),N(6),N(6)-trimethyl-L-lysine zwitterion [extracellular] | several | - | - | -
6-hydroxyhexanoate(1-) export | 6-hydroxyhexanoate(1-) [cytosol] <-> 6-hydroxyhexanoate(1-) [extracellular] | several | - | - | -
indole-3-acetonitrile export | indole-3-acetonitrile [cytosol] <-> indole-3-acetonitrile [extracellular] | several | - | - | -
carbon monoxide export | carbon monoxide [cytosol] <-> carbon monoxide [extracellular] | several | - | - | -
D-xylono-1,5-lactone export | D-xylono-1,5-lactone [cytosol] <-> D-xylono-1,5-lactone [extracellular] | several | - | - | -
4-vinylphenol export | 4-vinylphenol [cytosol] <-> 4-vinylphenol [extracellular] | several | - | - | -
6-oxohexanoate(1-) export | 6-oxohexanoate(1-) [cytosol] <-> 6-oxohexanoate(1-) [extracellular] | several | - | - | -
ND | 2,4-Diketo-3-deoxy-L-fuconate [cytosol] <-> 2,4-Diketo-3-deoxy-L-fuconate [extracellular] | several | - | - | -
ND | butanal [cytosol] <-> butanal [extracellular] | several | - | - | -
ND | D-threonine [cytosol] <-> D-threonine [extracellular] | several | - | - | -
ND | cephalosporin C [cytosol] <-> cephalosporin C [extracellular] | several | - | - | -
ND | octanal [cytosol] <-> octanal [extracellular] | several | - | - | -
transport of acetate | acetate [mitochondrion] <-> acetate [cytosol] | several | - | - | -
Acetate export | acetate [cytosol] <-> acetate [extracellular] | several | - | - | -
acetate transport | acetate [cytosol] <-> acetate [nucleus] | several | - | - | -
ethyl butanoate transport, mitochondrial | ethyl butanoate [mitochondrion] <-> ethyl butanoate [cytosol] | several | - | - | -
ethyl butanoate transport | ethyl butanoate [cytosol] <-> ethyl butanoate [extracellular] | several | - | - | -
ethyl hexanoate transport, mitochondrial | ethyl hexanoate [mitochondrion] <-> ethyl hexanoate [cytosol] | several | - | - | -
ethyl hexanoate transport | ethyl hexanoate [cytosol] <-> ethyl hexanoate [extracellular] | several | - | - | -
ethyl octanoate transport, mitochondrial | ethyl octanoate [mitochondrion] <-> ethyl octanoate [cytosol] | several | - | - | -
ethyl octanoate transport | ethyl octanoate [cytosol] <-> ethyl octanoate [extracellular] | several | - | - | -
ethyl decanoate transport, mitochondrial | ethyl decanoate [mitochondrion] <-> ethyl decanoate [cytosol] | several | - | - | -
ethyl decanoate transport | ethyl decanoate [cytosol] <-> ethyl decanoate [extracellular] | several | - | - | -
noranthrone export | noranthrone [cytosol] <-> noranthrone [extracellular] | several | - | - | -
sinapyl alcohol export | Sinapyl alcohol [cytosol] <-> Sinapyl alcohol [extracellular] | several | - | - | -
eumelanin alcohol export | Eumelanin [cytosol] <-> Eumelanin [extracellular] | several | - | - | -
carnitne shuttle transport of (6Z,9Z,12Z)-octadecatrienoyl-CoA | (6Z,9Z,12Z)-octadecatrienoyl-Carnitine [cytosol] <-> (6Z,9Z,12Z)-octadecatrienoyl-Carnitine [mitochondrion] | several | - | - | -
carnitne shuttle transport of (2E)-butenoyl-CoA | (2E)-crotonoyl-carnitine [cytosol] -> (2E)-crotonoyl-carnitine [mitochondrion] | several | - | - | -